One subsystem of Model Exported from COBRA Toolbox (hongzhonglu/yeast_GEM_multi_omics_analysis), a genome-scale metabolic model of Saccharomyces cerevisiae S288C: 5 reactions and 9 genes.

reaction | equation | compartment | EC | gene rule | PMID
aldehyde dehydrogenase (2-phenylethanol, NAD) | H+ + NADH + phenylacetaldehyde => 2-phenylethanol + NAD | cytoplasm | - | ADH5 or SFA1 or ADH1 | -
aldehyde dehydrogenase (2-phenylethanol, NAD) | H+ + NADH + phenylacetaldehyde => 2-phenylethanol + NAD | cytoplasm | - | ADH4 or ADH3 | -
aldehyde dehydrogenase (2-phenylethanol, NADP) | H+ + NADPH + phenylacetaldehyde => 2-phenylethanol + NADP(+) | cytoplasm | - | ADH7 or ADH6 | -
aldehyde dehydrogenase (phenylacetaldehyde, NAD) | H2O + NAD + phenylacetaldehyde => 2 H+ + NADH + phenylacetic acid | cytoplasm | - | ALD3 or ALD2 | -
R06790 | H+ + phenylacetic acid => 4-hydroxyphenyl acetate | cytoplasm | - | - | -

Genes: ADH5, SFA1, ADH1, ADH4, ADH3, ADH7, ADH6, ALD3, ALD2

Subsystem: Phenylalanine metabolism